A KEGG organism pathway
Organism: Chlorobaculum parvum (Prokaryotes > Bacteria > Chlorobiota > Chlorobaculum)
Genes are placed on KEGG's reference pathway by orthology. The organism may not use every step.

[Reaction sequence 1 (genes listed for only part of it)]
1) Acetyl-CoA <=> Pyruvate. 2 Reduced ferredoxin + Acetyl-CoA + CO2 + 2 H+ <=> 2 Oxidized ferredoxin + Pyruvate + CoA (R01196, EC 1.2.7.1, 1.2.7.11). Catalysed by 2-oxoglutarate/2-oxoacid ferredoxin oxidoreductase subunit alpha: Cpar_1875; 2-oxoglutarate/2-oxoacid ferredoxin oxidoreductase subunit beta: Cpar_1876; pyruvate-ferredoxin/flavodoxin oxidoreductase: Cpar_0560. Alternatively: Pyruvate + CoA + Oxidized flavodoxin <=> Acetyl-CoA + CO2 + Reduced flavodoxin (R10866, EC 1.2.8.1). Catalysed by pyruvate-ferredoxin/flavodoxin oxidoreductase: Cpar_0560.
2) Pyruvate <=> Phosphoenolpyruvate. ATP + Pyruvate + Orthophosphate <=> AMP + Phosphoenolpyruvate + Diphosphate (R00206, EC 2.7.9.1). Catalysed by pyruvate, orthophosphate dikinase: Cpar_0507.
3) Phosphoenolpyruvate <=> Oxaloacetate. Orthophosphate + Oxaloacetate <=> H2O + Phosphoenolpyruvate + CO2 (R00345, EC 4.1.1.31). Catalysed by phosphoenolpyruvate carboxylase: Cpar_0548.
  Alternative to steps 2-3: Pyruvate <=> Oxaloacetate. ATP + Pyruvate + HCO3- <=> ADP + Orthophosphate + Oxaloacetate (R00344, EC 6.4.1.1). Catalysed by pyruvate carboxylase subunit B: Cpar_0858.
4) Oxaloacetate <=> (S)-Malate. (S)-Malate + NAD+ <=> Oxaloacetate + NADH + H+ (R00342, EC 1.1.1.37). Catalysed by malate dehydrogenase: Cpar_1594.
5) (S)-Malate <=> Fumarate. (S)-Malate <=> Fumarate + H2O (R01082, EC 4.2.1.2). Catalysed by fumarate hydratase, class I: Cpar_0857.
6) Fumarate <=> Succinate. Quinone + Succinate <=> Hydroquinone + Fumarate (R02164, EC 1.3.5.1). Catalysed by succinate dehydrogenase flavoprotein subunit: Cpar_1918, Cpar_2026; succinate dehydrogenase iron-sulfur subunit: Cpar_1917, Cpar_2025; succinate dehydrogenase cytochrome b subunit: Cpar_1916, Cpar_2027.
7) Succinate <=> Succinyl-CoA. ATP + Succinate + CoA <=> ADP + Orthophosphate + Succinyl-CoA (R00405, EC 6.2.1.5). Catalysed by succinyl-CoA synthetase alpha subunit: Cpar_1765; succinyl-CoA synthetase beta subunit: Cpar_1497.
8) Succinyl-CoA <=> 2-Oxoglutarate. 2 Reduced ferredoxin + Succinyl-CoA + CO2 + 2 H+ <=> 2 Oxidized ferredoxin + 2-Oxoglutarate + CoA (R01197, EC 1.2.7.11, 1.2.7.3). Catalysed by 2-oxoglutarate/2-oxoacid ferredoxin oxidoreductase subunit alpha: Cpar_1875; 2-oxoglutarate/2-oxoacid ferredoxin oxidoreductase subunit beta: Cpar_1876.
9) 2-Oxoglutarate <=> Isocitrate. Isocitrate + NADP+ <=> 2-Oxoglutarate + CO2 + NADPH + H+ (R00267, EC 1.1.1.42). Catalysed by isocitrate dehydrogenase: Cpar_1686.
10) Isocitrate <=> cis-Aconitate. Isocitrate <=> cis-Aconitate + H2O (R01900, EC 4.2.1.3). Catalysed by aconitate hydratase 2 / 2-methylisocitrate dehydratase: Cpar_1438.
11) cis-Aconitate <=> Citrate. Citrate <=> cis-Aconitate + H2O (R01325, EC 4.2.1.3). Catalysed by aconitate hydratase 2 / 2-methylisocitrate dehydratase: Cpar_1438.
12) Citrate <=> (3S)-Citryl-CoA. Reaction R01322. No gene is listed for this step.
13) (3S)-Citryl-CoA <=> Oxaloacetate + Acetyl-CoA. Reaction R00354. No gene is listed for this step.
  Alternative to steps 12-13: Citrate <=> Acetyl-CoA. ATP + Citrate + CoA <=> ADP + Orthophosphate + Acetyl-CoA + Oxaloacetate (R00352, EC 2.3.3.8). Catalysed by ATP-citrate lyase alpha-subunit: Cpar_1009; ATP-citrate lyase beta-subunit: Cpar_1008.

[Reaction sequence 2]
1) beta-D-Glucose 6-phosphate <=> D-Glucono-1,5-lactone 6-phosphate. beta-D-Glucose 6-phosphate + NADP+ <=> D-Glucono-1,5-lactone 6-phosphate + NADPH + H+ (R02736, EC 1.1.1.363, 1.1.1.49). Catalysed by glucose-6-phosphate 1-dehydrogenase: Cpar_0335. Alternatively: beta-D-Glucose 6-phosphate + NAD+ <=> D-Glucono-1,5-lactone 6-phosphate + NADH + H+ (R10907, EC 1.1.1.363). Catalysed by glucose-6-phosphate 1-dehydrogenase: Cpar_0335.
2) D-Glucono-1,5-lactone 6-phosphate <=> 6-Phospho-D-gluconate. D-Glucono-1,5-lactone 6-phosphate + H2O <=> 6-Phospho-D-gluconate (R02035, EC 3.1.1.31). Catalysed by 6-phosphogluconolactonase: Cpar_0337.
3) 6-Phospho-D-gluconate <=> D-Ribulose 5-phosphate. 6-Phospho-D-gluconate + NADP+ <=> D-Ribulose 5-phosphate + CO2 + NADPH + H+ (R01528, EC 1.1.1.44). Catalysed by 6-phosphogluconate dehydrogenase: Cpar_0334. Alternatively: 6-Phospho-D-gluconate + NAD+ <=> D-Ribulose 5-phosphate + CO2 + NADH + H+ (R10221, EC 1.1.1.343). Catalysed by 6-phosphogluconate dehydrogenase: Cpar_0334.
4) D-Ribulose 5-phosphate <=> D-Xylulose 5-phosphate (R01529, EC 5.1.3.1). Catalysed by ribulose-phosphate 3-epimerase: Cpar_0519.
5) From the product of step 3: D-Ribulose 5-phosphate <=> D-Ribose 5-phosphate. D-Ribose 5-phosphate <=> D-Ribulose 5-phosphate (R01056, EC 5.3.1.6). Catalysed by ribose 5-phosphate isomerase B: Cpar_0980.
6) D-Ribose 5-phosphate + D-Xylulose 5-phosphate <=> Sedoheptulose 7-phosphate + D-Glyceraldehyde 3-phosphate. Sedoheptulose 7-phosphate + D-Glyceraldehyde 3-phosphate <=> D-Ribose 5-phosphate + D-Xylulose 5-phosphate (R01641, EC 2.2.1.1). Catalysed by transketolase: Cpar_0338, Cpar_0833.
7) Sedoheptulose 7-phosphate + D-Glyceraldehyde 3-phosphate <=> D-Erythrose 4-phosphate + D-Fructose 6-phosphate (R08575, EC 2.2.1.2). Catalysed by transaldolase: Cpar_2042.
8) D-Erythrose 4-phosphate + D-Xylulose 5-phosphate <=> D-Fructose 6-phosphate + D-Glyceraldehyde 3-phosphate. D-Fructose 6-phosphate + D-Glyceraldehyde 3-phosphate <=> D-Erythrose 4-phosphate + D-Xylulose 5-phosphate (R01067, EC 2.2.1.1). Catalysed by transketolase: Cpar_0338, Cpar_0833.
9) D-Fructose 6-phosphate <=> alpha-D-Glucose 6-phosphate. alpha-D-Glucose 6-phosphate <=> D-Fructose 6-phosphate (R13199, EC 5.3.1.9). Catalysed by glucose-6-phosphate isomerase: Cpar_1223.
10) alpha-D-Glucose 6-phosphate <=> beta-D-Glucose 6-phosphate (R02739, EC 5.3.1.9). Catalysed by glucose-6-phosphate isomerase: Cpar_1223.

[Reaction sequence 3]
1) Acetyl-CoA <=> Acetyl phosphate. Acetyl-CoA + Orthophosphate <=> CoA + Acetyl phosphate (R00230, EC 2.3.1.8). Catalysed by phosphate acetyltransferase: Cpar_1011.
2) Acetyl phosphate <=> Acetate. ATP + Acetate <=> ADP + Acetyl phosphate (R00315, EC 2.7.2.1). Catalysed by acetate kinase: Cpar_1612.

[Reaction sequence 4 (genes listed for only part of it)]
1) CO2 + D-Ribulose 1,5-bisphosphate <=> 3-Phospho-D-glycerate. D-Ribulose 1,5-bisphosphate + CO2 + H2O <=> 2 3-Phospho-D-glycerate (R00024, EC 4.1.1.39). Catalysed by ribulose-bisphosphate carboxylase large chain: Cpar_0434.
2) 3-Phospho-D-glycerate <=> 3-Phospho-D-glyceroyl phosphate. ATP + 3-Phospho-D-glycerate <=> ADP + 3-Phospho-D-glyceroyl phosphate (R01512, EC 2.7.2.3). Catalysed by phosphoglycerate kinase: Cpar_2077.
3) 3-Phospho-D-glyceroyl phosphate <=> D-Glyceraldehyde 3-phosphate. D-Glyceraldehyde 3-phosphate + Orthophosphate + NAD+ <=> 3-Phospho-D-glyceroyl phosphate + NADH + H+ (R01061, EC 1.2.1.12). Catalysed by glyceraldehyde 3-phosphate dehydrogenase (phosphorylating): Cpar_1570.
4) D-Glyceraldehyde 3-phosphate <=> Glycerone phosphate (R01015, EC 5.3.1.1). Catalysed by triosephosphate isomerase (TIM): Cpar_1541.
5) D-Glyceraldehyde 3-phosphate + Glycerone phosphate <=> D-Fructose 1,6-bisphosphate. D-Fructose 1,6-bisphosphate <=> Glycerone phosphate + D-Glyceraldehyde 3-phosphate (R01068, EC 4.1.2.13). Catalysed by fructose-bisphosphate aldolase, class I: Cpar_0413; fructose-bisphosphate aldolase, class II: Cpar_0983.
6) D-Fructose 1,6-bisphosphate <=> D-Fructose 6-phosphate. D-Fructose 1,6-bisphosphate + H2O <=> D-Fructose 6-phosphate + Orthophosphate (R00762, EC 3.1.3.11). Catalysed by fructose-1,6-bisphosphatase I: Cpar_1682.
7) D-Fructose 6-phosphate + D-Glyceraldehyde 3-phosphate <=> D-Erythrose 4-phosphate + D-Xylulose 5-phosphate. Reaction R01067 (Cpar_0338, Cpar_0833), as in step 8 of reaction sequence 2.
8) D-Erythrose 4-phosphate + Glycerone phosphate <=> Sedoheptulose 1,7-bisphosphate. Sedoheptulose 1,7-bisphosphate <=> Glycerone phosphate + D-Erythrose 4-phosphate (R01829, EC 4.1.2.13). Catalysed by fructose-bisphosphate aldolase, class I: Cpar_0413; fructose-bisphosphate aldolase, class II: Cpar_0983.
9) From the product of step 7: D-Erythrose 4-phosphate + D-Fructose 6-phosphate <=> Sedoheptulose 7-phosphate + D-Glyceraldehyde 3-phosphate. Reaction R08575 (Cpar_2042), as in step 7 of reaction sequence 2.
10) From the product of step 8: Sedoheptulose 1,7-bisphosphate <=> Sedoheptulose 7-phosphate. Reaction R01845. No gene is listed for this step.
11) Sedoheptulose 7-phosphate + D-Glyceraldehyde 3-phosphate <=> D-Ribose 5-phosphate + D-Xylulose 5-phosphate. Reaction R01641 (Cpar_0338, Cpar_0833), as in step 6 of reaction sequence 2.
12) D-Ribose 5-phosphate <=> D-Ribulose 5-phosphate. Reaction R01056 (Cpar_0980), as in step 5 of reaction sequence 2.
13) From the product of step 11: D-Xylulose 5-phosphate <=> D-Ribulose 5-phosphate. Reaction R01529 (Cpar_0519), as in step 4 of reaction sequence 2.
14) D-Ribulose 5-phosphate <=> D-Ribulose 1,5-bisphosphate. Reaction R01523. No gene is listed for this step.

[Reaction sequence 5 (genes listed for only part of it)]
1) Sulfate <=> Adenylyl sulfate. Reaction R00529. No gene is listed for this step.
2) Adenylyl sulfate <=> Sulfite. Reaction R08553. No gene is listed for this step.
3) Sulfite <=> Protein-trisulfide. Protein-trisulfide + NAD+ + 3 H2O <=> Protein dithiol + Sulfite + NADH + H+ (R00861, EC 1.8.1.22). Catalysed by dissimilatory sulfite reductase alpha subunit: Cpar_0028; dissimilatory sulfite reductase beta subunit: Cpar_0029; dissimilatory sulfite reductase flavoprotein subunit: Cpar_0030.
4) Protein-trisulfide <=> Hydrogen sulfide. Hydrogen sulfide + Protein dithiol + 2 p-Benzoquinone <=> Protein-trisulfide + 2 Hydroquinone (R13227, EC 1.8.5.10). Catalysed by [DsrC]-trisulfide reductase subunit M: Cpar_0033; [DsrC]-trisulfide reductase subunit K: Cpar_0034; [DsrC]-trisulfide reductase subunit O: Cpar_0036; [DsrC]-trisulfide reductase subunit P: Cpar_0037.

[Further reactions]
  Acetyl-CoA <=> Malonyl-CoA. ATP + Acetyl-CoA + HCO3- <=> ADP + Orthophosphate + Malonyl-CoA (R00742, EC 6.4.1.2). Catalysed by acetyl-CoA carboxylase, biotin carboxylase subunit: Cpar_1881; acetyl-CoA carboxylase carboxyl transferase subunit alpha: Cpar_0829, Cpar_1877; acetyl-CoA carboxylase carboxyl transferase subunit beta: Cpar_0403; acetyl-CoA carboxylase biotin carboxyl carrier protein: Cpar_1880.
  (S)-Methylmalonyl-CoA <=> (R)-Methylmalonyl-CoA. (R)-Methylmalonyl-CoA <=> (S)-Methylmalonyl-CoA (R02765, EC 5.1.99.1). Catalysed by methylmalonyl-CoA/ethylmalonyl-CoA epimerase: Cpar_0830.
  (R)-Methylmalonyl-CoA <=> Succinyl-CoA (R00833, EC 5.4.99.2). Catalysed by methylmalonyl-CoA mutase: Cpar_0827, Cpar_0828.
  (2S)-Ethylmalonyl-CoA <=> (2R)-Ethylmalonyl-CoA (R09979, EC 5.1.99.1). Catalysed by methylmalonyl-CoA/ethylmalonyl-CoA epimerase: Cpar_0830.
  Oxaloacetate + Acetyl-CoA <=> Citrate. Citrate + CoA <=> Acetyl-CoA + H2O + Oxaloacetate (R00351, EC 2.3.3.1). Catalysed by citrate synthase: Cpar_0368.
  Isocitrate <=> Oxalosuccinate. Isocitrate + NADP+ <=> Oxalosuccinate + NADPH + H+ (R01899, EC 1.1.1.42). Catalysed by isocitrate dehydrogenase: Cpar_1686.
  Oxalosuccinate <=> 2-Oxoglutarate. Oxalosuccinate <=> 2-Oxoglutarate + CO2 (R00268, EC 1.1.1.42). Catalysed by isocitrate dehydrogenase: Cpar_1686.
  2-Oxoglutarate <=> L-Glutamate. L-Glutamate + NADP+ + H2O <=> 2-Oxoglutarate + Ammonia + NADPH + H+ (R00248, EC 1.4.1.13, 1.4.1.3). Catalysed by glutamate dehydrogenase (NAD(P)+): Cpar_1901; glutamate synthase (NADPH) large chain: Cpar_1492; glutamate synthase (NADPH) small chain: Cpar_0468, Cpar_1491.
  5-Oxopentanoate <=> Glutarate. 5-Oxopentanoate + NAD+ + H2O <=> Glutarate + NADH + H+ (R02401, EC 1.2.1.20). Catalysed by succinate-semialdehyde dehydrogenase / glutarate-semialdehyde dehydrogenase: Cpar_0386.
  Glycine <=> L-Serine. 5,10-Methylenetetrahydrofolate + Glycine + H2O <=> Tetrahydrofolate + L-Serine (R00945, EC 2.1.2.1). Catalysed by glycine hydroxymethyltransferase: Cpar_1518.
  2-Phospho-D-glycerate <=> Phosphoenolpyruvate. 2-Phospho-D-glycerate <=> Phosphoenolpyruvate + H2O (R00658, EC 4.2.1.11). Catalysed by enolase 1/2/3: Cpar_1893.
  Coenzyme M 7-mercaptoheptanoylthreonine-phosphate heterodisulfide <=> Coenzyme B + Coenzyme M. Coenzyme B + Coenzyme M + 2 Oxidized ferredoxin <=> Coenzyme M 7-mercaptoheptanoylthreonine-phosphate heterodisulfide + 2 Reduced ferredoxin + 2 H+ (R11931, EC 1.8.7.3). Catalysed by heterodisulfide reductase subunit A2: Cpar_0949; heterodisulfide reductase subunit B2: Cpar_0950.
  Coenzyme M 7-mercaptoheptanoylthreonine-phosphate heterodisulfide <=> Coenzyme B + Coenzyme M. Coenzyme B + Coenzyme M + 2 Coenzyme F420 + 2 Reduced ferredoxin + 2 H+ <=> Coenzyme M 7-mercaptoheptanoylthreonine-phosphate heterodisulfide + 2 Reduced coenzyme F420 + 2 Oxidized ferredoxin (R11928, EC 1.8.98.4). Catalysed by heterodisulfide reductase subunit A2: Cpar_0949; heterodisulfide reductase subunit B2: Cpar_0950.
  Coenzyme M 7-mercaptoheptanoylthreonine-phosphate heterodisulfide <=> Coenzyme B + Coenzyme M. Coenzyme B + Coenzyme M + 2 Reduced ferredoxin + 2 H+ <=> Coenzyme M 7-mercaptoheptanoylthreonine-phosphate heterodisulfide + 2 Oxidized ferredoxin + 2 Hydrogen (R11943, EC 1.8.98.5). Catalysed by heterodisulfide reductase subunit A2: Cpar_0949; heterodisulfide reductase subunit B2: Cpar_0950; F420-non-reducing hydrogenase iron-sulfur subunit: Cpar_0948.
  Coenzyme M 7-mercaptoheptanoylthreonine-phosphate heterodisulfide <=> Coenzyme B + Coenzyme M. Coenzyme B + Coenzyme M + 2 Reduced ferredoxin + 2 CO2 + 2 H+ <=> Coenzyme M 7-mercaptoheptanoylthreonine-phosphate heterodisulfide + 2 Oxidized ferredoxin + 2 Formate (R11944, EC 1.8.98.6). Catalysed by heterodisulfide reductase subunit A2: Cpar_0949; heterodisulfide reductase subunit B2: Cpar_0950; F420-non-reducing hydrogenase iron-sulfur subunit: Cpar_0948.
  Acetate <=> Acetyl-CoA. ATP + Acetate + CoA <=> AMP + Diphosphate + Acetyl-CoA (R00235, EC 6.2.1.1). Catalysed by acetyl-CoA synthetase: Cpar_0538.
  CO2 <=> CO. CO + H2O + 2 Oxidized ferredoxin <=> CO2 + 2 Reduced ferredoxin + 2 H+ (R07157, EC 1.2.7.4). Catalysed by anaerobic carbon-monoxide dehydrogenase catalytic subunit: Cpar_1193.
  10-Formyltetrahydrofolate <=> 5,10-Methenyltetrahydrofolate. 5,10-Methenyltetrahydrofolate + H2O <=> 10-Formyltetrahydrofolate + H+ (R01655, EC 3.5.4.9). Catalysed by methylenetetrahydrofolate dehydrogenase (NADP+) / methenyltetrahydrofolate cyclohydrolase: Cpar_0686.
  5,10-Methenyltetrahydrofolate <=> 5,10-Methylenetetrahydrofolate. 5,10-Methylenetetrahydrofolate + NADP+ <=> 5,10-Methenyltetrahydrofolate + NADPH (R01220, EC 1.5.1.5). Catalysed by methylenetetrahydrofolate dehydrogenase (NADP+) / methenyltetrahydrofolate cyclohydrolase: Cpar_0686.
  5,10-Methylenetetrahydrofolate <=> 5-Methyltetrahydrofolate. 5-Methyltetrahydrofolate + NAD+ <=> 5,10-Methylenetetrahydrofolate + NADH + H+ (R07168, EC 1.5.1.54). Catalysed by methylenetetrahydrofolate reductase (NADH): Cpar_0790.
  (2R)-3-Sulfolactate <=> 3-Sulfopyruvate. (2R)-3-Sulfolactate + NAD+ <=> 3-Sulfopyruvate + NADH + H+ (R07136, EC 1.1.1.37). Catalysed by malate dehydrogenase: Cpar_1594.
  L-Aspartate <=> 4-Phospho-L-aspartate. ATP + L-Aspartate <=> ADP + 4-Phospho-L-aspartate (R00480, EC 2.7.2.4). Catalysed by aspartate kinase: Cpar_2003; bifunctional aspartokinase / homoserine dehydrogenase 1: Cpar_1907.
  4-Phospho-L-aspartate <=> L-Aspartate 4-semialdehyde. L-Aspartate 4-semialdehyde + Orthophosphate + NADP+ <=> 4-Phospho-L-aspartate + NADPH + H+ (R02291, EC 1.2.1.11). Catalysed by aspartate-semialdehyde dehydrogenase: Cpar_0283.
  D-Fructose 6-phosphate <=> D-Fructose 1,6-bisphosphate. ATP + D-Fructose 6-phosphate <=> ADP + D-Fructose 1,6-bisphosphate (R00756, EC 2.7.1.11). Catalysed by 6-phosphofructokinase 1: Cpar_1530; ATP-dependent phosphofructokinase / diphosphate-dependent phosphofructokinase: Cpar_1784.
  Thiosulfate <=> Tetrathionate. 2 Thiosulfate + Decylubiquinone <=> Tetrathionate + Decylubiquinol (R07177, EC 1.8.5.2). Catalysed by thiosulfate dehydrogenase (quinone) large subunit: Cpar_1128.
  Thiosulfate <=> Sulfate. Thiosulfate + 5 H2O + 8 Ferricytochrome c <=> 2 Sulfate + 8 Ferrocytochrome c + 10 H+ (R10151). Catalysed by L-cysteine S-thiosulfotransferase: Cpar_1078; L-cysteine S-thiosulfotransferase: Cpar_1081; S-sulfosulfanyl-L-cysteine sulfohydrolase: Cpar_1076; sulfur-oxidizing protein SoxY: Cpar_1080; sulfur-oxidizing protein SoxZ: Cpar_1079.
  Hydrogen sulfide <=> Sulfur. Hydrogen sulfide + 2 Ferricytochrome c <=> Sulfur + 2 Ferrocytochrome c + 2 H+ (R09499, EC 1.8.2.3). Catalysed by sulfide dehydrogenase [flavocytochrome c] flavoprotein chain: Cpar_0010, Cpar_1082; cytochrome subunit of sulfide dehydrogenase: Cpar_0009.
  (Z)-But-2-ene-1,2,3-tricarboxylate <=> (2S,3R)-3-Hydroxybutane-1,2,3-tricarboxylate. (2S,3R)-3-Hydroxybutane-1,2,3-tricarboxylate <=> (Z)-But-2-ene-1,2,3-tricarboxylate + H2O (R04425, EC 4.2.1.99). Catalysed by aconitate hydratase 2 / 2-methylisocitrate dehydratase: Cpar_1438.
  Acetaldehyde <=> Acetate. Acetaldehyde + NAD+ + H2O <=> Acetate + NADH + H+ (R00710, EC 1.2.1.3). Catalysed by aldehyde dehydrogenase (NAD+): Cpar_0328.
  Acetylene <=> Ethylene. Acetylene + Reduced ferredoxin + 2 H+ + ATP + H2O <=> Ethylene + Oxidized ferredoxin + ADP + Orthophosphate (R05496, EC 1.18.6.1). Catalysed by nitrogenase molybdenum-iron protein alpha chain: Cpar_1622; nitrogenase iron protein NifH: Cpar_1619; nitrogenase molybdenum-iron protein beta chain: Cpar_1623.
  Pyruvate <=> Acetyl-CoA. Pyruvate + CoA + NAD+ <=> Acetyl-CoA + CO2 + NADH + H+ (R00209, EC 1.2.1.104). Catalysed by dihydrolipoyl dehydrogenase: Cpar_0724.
  Succinate semialdehyde <=> Succinate. Succinate semialdehyde + NAD+ + H2O <=> Succinate + NADH + H+ (R00713, EC 1.2.1.16). Catalysed by succinate-semialdehyde dehydrogenase / glutarate-semialdehyde dehydrogenase: Cpar_0386.
  Succinate semialdehyde <=> Succinate. Succinate semialdehyde + NADP+ + H2O <=> Succinate + NADPH + H+ (R00714, EC 1.2.1.16, 1.2.1.79). Catalysed by succinate-semialdehyde dehydrogenase / glutarate-semialdehyde dehydrogenase: Cpar_0386.
  Oxaloacetate <=> Phosphoenolpyruvate. GTP + Oxaloacetate <=> GDP + Phosphoenolpyruvate + CO2 (R00431, EC 4.1.1.32). Catalysed by phosphoenolpyruvate carboxykinase (GTP): Cpar_0047.
  Oxaloacetate <=> Phosphoenolpyruvate. ITP + Oxaloacetate <=> IDP + Phosphoenolpyruvate + CO2 (R00726, EC 4.1.1.32). Catalysed by phosphoenolpyruvate carboxykinase (GTP): Cpar_0047.
  L-Glutamate <=> L-Glutamine. 2 L-Glutamate + NADP+ <=> L-Glutamine + 2-Oxoglutarate + NADPH + H+ (R00114, EC 1.4.1.13). Catalysed by glutamate synthase (NADPH) large chain: Cpar_1492; glutamate synthase (NADPH) small chain: Cpar_0468, Cpar_1491.
  L-Glutamate <=> 2-Oxoglutarate. L-Glutamate + NAD+ + H2O <=> 2-Oxoglutarate + Ammonia + NADH + H+ (R00243, EC 1.4.1.3). Catalysed by glutamate dehydrogenase (NAD(P)+): Cpar_1901.
  2-Oxoglutarate <=> Succinyl-CoA. 2-Oxoglutarate + CoA + NAD+ <=> Succinyl-CoA + CO2 + NADH + H+ (R08549, EC 1.2.1.105). Catalysed by dihydrolipoyl dehydrogenase: Cpar_0724.
  L-Glutamate <=> L-Glutamyl-tRNA(Glu). tRNA(Glu) + L-Glutamate + ATP <=> L-Glutamyl-tRNA(Glu) + Diphosphate + AMP (R05578, EC 6.1.1.17). Catalysed by glutamyl-tRNA synthetase: Cpar_1737.
  L-Glutamyl-tRNA(Glu) <=> (S)-4-Amino-5-oxopentanoate. L-Glutamyl-tRNA(Glu) + NADPH + H+ <=> (S)-4-Amino-5-oxopentanoate + tRNA(Glu) + NADP+ (R04109, EC 1.2.1.70). Catalysed by glutamyl-tRNA reductase: Cpar_0738.
  (S)-4-Amino-5-oxopentanoate <=> 5-Aminolevulinate. 5-Aminolevulinate <=> (S)-4-Amino-5-oxopentanoate (R02272, EC 5.4.3.8). Catalysed by glutamate-1-semialdehyde 2,1-aminomutase: Cpar_0149.
  5-Aminolevulinate <=> Porphobilinogen. 2 5-Aminolevulinate <=> Porphobilinogen + 2 H2O (R00036, EC 4.2.1.24). Catalysed by porphobilinogen synthase: Cpar_0732.
  Porphobilinogen <=> Hydroxymethylbilane. 4 Porphobilinogen + H2O <=> Hydroxymethylbilane + 4 Ammonia (R00084, EC 2.5.1.61). Catalysed by hydroxymethylbilane synthase: Cpar_0737.
  Hydroxymethylbilane <=> Uroporphyrinogen III. Hydroxymethylbilane <=> Uroporphyrinogen III + H2O (R03165, EC 4.2.1.75). Catalysed by uroporphyrinogen-III synthase: Cpar_0736; uroporphyrinogen III methyltransferase / synthase: Cpar_0039.
  Uroporphyrinogen III <=> Precorrin 2. 2 S-Adenosyl-L-methionine + Uroporphyrinogen III <=> 2 S-Adenosyl-L-homocysteine + Precorrin 2 (R03194, EC 2.1.1.107). Catalysed by uroporphyrin-III C-methyltransferase: Cpar_1480; uroporphyrinogen III methyltransferase / synthase: Cpar_0039.
  D-Fructose 6-phosphate <=> D-Erythrose 4-phosphate. D-Fructose 6-phosphate + Orthophosphate <=> Acetyl phosphate + D-Erythrose 4-phosphate + H2O (R00761, EC 4.1.2.22). Catalysed by xylulose-5-phosphate/fructose-6-phosphate phosphoketolase: Cpar_1611.
  D-Fructose 6-phosphate <=> D-Fructose 1,6-bisphosphate. Diphosphate + D-Fructose 6-phosphate <=> Orthophosphate + D-Fructose 1,6-bisphosphate (R00764, EC 2.7.1.90). Catalysed by ATP-dependent phosphofructokinase / diphosphate-dependent phosphofructokinase: Cpar_1784.
  D-Ribose 5-phosphate <=> 5-Phospho-alpha-D-ribose 1-diphosphate. ATP + D-Ribose 5-phosphate <=> AMP + 5-Phospho-alpha-D-ribose 1-diphosphate (R01049, EC 2.7.6.1). Catalysed by ribose-phosphate pyrophosphokinase: Cpar_0796.
  L-Serine <=> O-Acetyl-L-serine. L-Serine + Acetyl-CoA <=> O-Acetyl-L-serine + CoA (R00586, EC 2.3.1.30). Catalysed by serine O-acetyltransferase: Cpar_1356.
  Hydrogen sulfide + O-Acetyl-L-serine <=> Acetate + L-Cysteine. O-Acetyl-L-serine + Hydrogen sulfide <=> L-Cysteine + Acetate (R00897, EC 2.5.1.47). Catalysed by cysteine synthase: Cpar_0672.
  L-Serine <=> 5,10-Methylenetetrahydromethanopterin. L-Serine + 5,6,7,8-Tetrahydromethanopterin <=> 5,10-Methylenetetrahydromethanopterin + Glycine + H2O (R09099, EC 2.1.2.1). Catalysed by glycine hydroxymethyltransferase: Cpar_1518.
  2-Phospho-D-glycerate <=> 3-Phospho-D-glycerate (R01518, EC 5.4.2.11). Catalysed by 2,3-bisphosphoglycerate-dependent phosphoglycerate mutase: Cpar_1493.
  alpha-D-Glucose 6-phosphate <=> beta-D-Fructose 6-phosphate (R02740, EC 5.3.1.9). Catalysed by glucose-6-phosphate isomerase: Cpar_1223.
  3-Fumarylpyruvate <=> Fumarate + Pyruvate. 3-Fumarylpyruvate + H2O <=> Fumarate + Pyruvate (R01085, EC 3.7.1.20). Catalysed by fumarylpyruvate hydrolase: Cpar_0976.
  Methylamine <=> N-Methyl-L-glutamate. Methylamine + L-Glutamate <=> Ammonia + N-Methyl-L-glutamate (R01586, EC 2.1.1.21). Catalysed by methylamine---glutamate N-methyltransferase subunit C: Cpar_0213.
  L-Aspartate 4-semialdehyde <=> (2S,4S)-4-Hydroxy-2,3,4,5-tetrahydrodipicolinate. L-Aspartate 4-semialdehyde + Pyruvate <=> (2S,4S)-4-Hydroxy-2,3,4,5-tetrahydrodipicolinate + H2O (R10147, EC 4.3.3.7). Catalysed by 4-hydroxy-tetrahydrodipicolinate synthase: Cpar_0564.
  Ammonia <=> L-Glutamine. ATP + L-Glutamate + Ammonia <=> ADP + Orthophosphate + L-Glutamine (R00253, EC 6.3.1.2). Catalysed by glutamine synthetase: Cpar_0754.
  3'-Phosphoadenylyl sulfate <=> Adenylyl sulfate. 3'-Phosphoadenylyl sulfate + H2O <=> Adenylyl sulfate + Orthophosphate (R00508, EC 3.1.3.7). Catalysed by bifunctional oligoribonuclease and PAP phosphatase NrnA: Cpar_1122.
  O-Succinyl-L-homoserine + Hydrogen sulfide <=> L-Homocysteine + Succinate (R01288, EC 2.5.1.48). Catalysed by cystathionine gamma-synthase: Cpar_0673.
  Hydrogen sulfide <=> Polysulfide. n Hydrogen sulfide + n Quinone <=> Polysulfide + n Hydroquinone (R10152, EC 1.8.5.4). Catalysed by sulfide:quinone oxidoreductase: Cpar_0061, Cpar_0875, Cpar_1010, Cpar_1074.
  Nitrogen <=> Ammonia. 16 ATP + Nitrogen + 8 Reduced ferredoxin + 8 H+ + 16 H2O <=> 16 Orthophosphate + 16 ADP + 8 Oxidized ferredoxin + 2 Ammonia + Hydrogen (R05185, EC 1.18.6.1). Catalysed by nitrogenase molybdenum-iron protein alpha chain: Cpar_1622; nitrogenase iron protein NifH: Cpar_1619; nitrogenase molybdenum-iron protein beta chain: Cpar_1623.
  UDP-glucose <=> UDP-glucuronate. UDP-glucose + H2O + 2 NAD+ <=> UDP-glucuronate + 2 NADH + 2 H+ (R00286, EC 1.1.1.22). Catalysed by UDPglucose 6-dehydrogenase: Cpar_1724.
  Trithionate <=> HSO3-. Trithionate + HO- + NAD+ + 2 H2O <=> 3 HSO3- + NADH + H+ (R00295, EC 1.8.1.22). Catalysed by dissimilatory sulfite reductase alpha subunit: Cpar_0028; dissimilatory sulfite reductase beta subunit: Cpar_0029; dissimilatory sulfite reductase flavoprotein subunit: Cpar_0030.
  O-Phospho-L-serine <=> L-Serine. O-Phospho-L-serine + H2O <=> L-Serine + Orthophosphate (R00582, EC 3.1.3.3). Catalysed by phosphoserine phosphatase: Cpar_1870.
  Ethanol <=> Acetaldehyde. Ethanol + NAD+ <=> Acetaldehyde + NADH + H+ (R00754, EC 1.1.1.1). Catalysed by alcohol dehydrogenase, propanol-preferring: Cpar_1277.
  D-Fructose 1-phosphate <=> Glycerone phosphate. D-Fructose 1-phosphate <=> Glycerone phosphate + D-Glyceraldehyde (R02568, EC 4.1.2.13). Catalysed by fructose-bisphosphate aldolase, class I: Cpar_0413; fructose-bisphosphate aldolase, class II: Cpar_0983.
  D-Glucose 1-phosphate <=> alpha-D-Glucose. D-Glucose 1-phosphate + H2O <=> alpha-D-Glucose + Orthophosphate (R00947, EC 3.1.3.10). Catalysed by glucose-1-phosphatase: Cpar_0250.
  beta-D-Glucose <=> D-Glucono-1,5-lactone. beta-D-Glucose + NAD+ <=> D-Glucono-1,5-lactone + NADH + H+ (R01520, EC 1.1.1.47). Catalysed by glucose 1-dehydrogenase: Cpar_0435.
  beta-D-Glucose <=> D-Glucono-1,5-lactone. beta-D-Glucose + NADP+ <=> D-Glucono-1,5-lactone + NADPH + H+ (R01521, EC 1.1.1.47). Catalysed by glucose 1-dehydrogenase: Cpar_0435.
  beta-D-Glucose <=> beta-D-Glucose 6-phosphate. ATP + beta-D-Glucose <=> ADP + beta-D-Glucose 6-phosphate (R01600, EC 2.7.1.2). Catalysed by glucokinase: Cpar_0232.
  alpha-D-Glucose <=> alpha-D-Glucose 6-phosphate. ATP + alpha-D-Glucose <=> ADP + alpha-D-Glucose 6-phosphate (R01786, EC 2.7.1.2). Catalysed by glucokinase: Cpar_0232.
  Benzoyl phosphate <=> Benzoate. Benzoyl phosphate + H2O <=> Benzoate + Orthophosphate (R01421, EC 3.6.1.7). Catalysed by acylphosphatase: Cpar_0072.
  L-Homoserine <=> O-Phospho-L-homoserine. ATP + L-Homoserine <=> ADP + O-Phospho-L-homoserine (R01771, EC 2.7.1.39). Catalysed by homoserine kinase: Cpar_1910.
  O-Phospho-L-homoserine <=> L-Threonine. O-Phospho-L-homoserine + H2O <=> L-Threonine + Orthophosphate (R01466, EC 4.2.3.1). Catalysed by threonine synthase: Cpar_1911.
  L-Homoserine <=> L-Aspartate 4-semialdehyde. L-Homoserine + NAD+ <=> L-Aspartate 4-semialdehyde + NADH + H+ (R01773, EC 1.1.1.3). Catalysed by bifunctional aspartokinase / homoserine dehydrogenase 1: Cpar_1907.
  L-Homoserine <=> L-Aspartate 4-semialdehyde. L-Homoserine + NADP+ <=> L-Aspartate 4-semialdehyde + NADPH + H+ (R01775, EC 1.1.1.3). Catalysed by bifunctional aspartokinase / homoserine dehydrogenase 1: Cpar_1907.
  L-Homoserine <=> O-Succinyl-L-homoserine. Succinyl-CoA + L-Homoserine <=> CoA + O-Succinyl-L-homoserine (R01777, EC 2.3.1.46). Catalysed by homoserine O-acetyltransferase/O-succinyltransferase: Cpar_0622.
  LL-2,6-Diaminoheptanedioate <=> meso-2,6-Diaminoheptanedioate (R02735, EC 5.1.1.7). Catalysed by diaminopimelate epimerase: Cpar_1898.
  meso-2,6-Diaminoheptanedioate <=> L-Lysine. meso-2,6-Diaminoheptanedioate <=> L-Lysine + CO2 (R00451, EC 4.1.1.20). Catalysed by diaminopimelate decarboxylase: Cpar_0787.
  D-Fructose <=> D-Fructose 1-phosphate. Protein N(pi)-phospho-L-histidine + D-Fructose <=> Protein histidine + D-Fructose 1-phosphate (R03232, EC 2.7.1.202). Catalysed by fructose PTS system EIIA component: Cpar_1799.
  D-Allose 6-phosphate <=> D-Allulose 6-phosphate (R09030, EC 5.3.1.6). Catalysed by ribose 5-phosphate isomerase B: Cpar_0980.
  2,3,4,5-Tetrahydrodipicolinate <=> (2S,4S)-4-Hydroxy-2,3,4,5-tetrahydrodipicolinate. 2,3,4,5-Tetrahydrodipicolinate + NAD+ + H2O <=> (2S,4S)-4-Hydroxy-2,3,4,5-tetrahydrodipicolinate + NADH + H+ (R04198, EC 1.17.1.8). Catalysed by 4-hydroxy-tetrahydrodipicolinate reductase: Cpar_0353.
  2,3,4,5-Tetrahydrodipicolinate <=> (2S,4S)-4-Hydroxy-2,3,4,5-tetrahydrodipicolinate. 2,3,4,5-Tetrahydrodipicolinate + NADP+ + H2O <=> (2S,4S)-4-Hydroxy-2,3,4,5-tetrahydrodipicolinate + NADPH + H+ (R04199, EC 1.17.1.8). Catalysed by 4-hydroxy-tetrahydrodipicolinate reductase: Cpar_0353.
  2,3,4,5-Tetrahydrodipicolinate <=> N-Succinyl-2-L-amino-6-oxoheptanedioate. Succinyl-CoA + 2,3,4,5-Tetrahydrodipicolinate + H2O <=> CoA + N-Succinyl-2-L-amino-6-oxoheptanedioate (R04365, EC 2.3.1.117). Catalysed by 2,3,4,5-tetrahydropyridine-2,6-dicarboxylate N-succinyltransferase: Cpar_0018.
  N-Succinyl-LL-2,6-diaminoheptanedioate <=> N-Succinyl-2-L-amino-6-oxoheptanedioate. N-Succinyl-LL-2,6-diaminoheptanedioate + 2-Oxoglutarate <=> N-Succinyl-2-L-amino-6-oxoheptanedioate + L-Glutamate (R04475, EC 2.6.1.17). Catalysed by acetylornithine/N-succinyldiaminopimelate aminotransferase: Cpar_1510.
  Chloroacetaldehyde <=> Chloroacetic acid. Chloroacetaldehyde + NAD+ + H2O <=> Chloroacetic acid + NADH + H+ (R05286, EC 1.2.1.3). Catalysed by aldehyde dehydrogenase (NAD+): Cpar_0328.
  Chloroacetic acid <=> Glycolate. Chloroacetic acid + H2O <=> Glycolate + Hydrochloric acid (R05287, EC 3.8.1.2). Catalysed by 2-haloacid dehalogenase: Cpar_1536.
  trans-3-Chloro-2-propene-1-ol <=> trans-3-Chloroallyl aldehyde. trans-3-Chloro-2-propene-1-ol + NAD+ <=> trans-3-Chloroallyl aldehyde + NADH + H+ (R05233, EC 1.1.1.1). Catalysed by alcohol dehydrogenase, propanol-preferring: Cpar_1277.
  trans-3-Chloroallyl aldehyde <=> trans-3-Chloroacrylic acid. trans-3-Chloroallyl aldehyde + H2O <=> trans-3-Chloroacrylic acid + 2 H+ (R05237, EC 1.2.1.3). Catalysed by aldehyde dehydrogenase (NAD+): Cpar_0328.
  cis-3-Chloro-2-propene-1-ol <=> cis-3-Chloroallyl aldehyde. cis-3-Chloro-2-propene-1-ol + NAD+ <=> cis-3-Chloroallyl aldehyde + NADH + H+ (R05234, EC 1.1.1.1). Catalysed by alcohol dehydrogenase, propanol-preferring: Cpar_1277.
  cis-3-Chloroallyl aldehyde <=> cis-3-Chloroacrylic acid. cis-3-Chloroallyl aldehyde + H2O <=> cis-3-Chloroacrylic acid + 2 H+ (R05238, EC 1.2.1.3). Catalysed by aldehyde dehydrogenase (NAD+): Cpar_0328.
  1-Hydroxymethylnaphthalene <=> 1-Naphthaldehyde. 1-Hydroxymethylnaphthalene + NAD+ <=> 1-Naphthaldehyde + NADH + H+ (R06917, EC 1.1.1.1). Catalysed by alcohol dehydrogenase, propanol-preferring: Cpar_1277.
  (2-Naphthyl)methanol <=> 2-Naphthaldehyde. (2-Naphthyl)methanol + NAD+ <=> 2-Naphthaldehyde + NADH + H+ (R06927, EC 1.1.1.1). Catalysed by alcohol dehydrogenase, propanol-preferring: Cpar_1277.
  2,4-Diamino-6-nitrotoluene <=> 2,4-Diamino-6-hydroxylaminotoluene (R08034, EC 1.12.99.6, 1.2.7.4). Catalysed by anaerobic carbon-monoxide dehydrogenase catalytic subunit: Cpar_1193; hydrogenase large subunit: Cpar_1296; hydrogenase small subunit: Cpar_1297.
  2,4-Diamino-6-hydroxylaminotoluene <=> 2,4,6-Triaminotoluene (R08035, EC 1.8.1.22). Catalysed by dissimilatory sulfite reductase alpha subunit: Cpar_0028; dissimilatory sulfite reductase beta subunit: Cpar_0029; dissimilatory sulfite reductase flavoprotein subunit: Cpar_0030.

[Other genes on the map]
  Cpar_0847: protein of unknown function DUF849 [K27848; EC 2.3.1.318]

Name of this pathway: Microbial metabolism in diverse environments - Chlorobaculum parvum
KEGG pathway cpc01120
Class: Pathway map

[Modules complete in this genome]
  Pentose phosphate pathway (Pentose phosphate cycle) (M00004)
  Pentose phosphate pathway, oxidative phase, glucose-6P => ribulose-5P (M00006)
  Pentose phosphate pathway, non-oxidative phase, fructose-6P => ribose-5P (M00007)
  Reductive citrate cycle (Arnon-Buchanan cycle) (M00173)
  Sulfur oxidation, SOX system, thiosulfate => sulfate (M00595)
  Phosphate acetyltransferase-acetate kinase pathway, acetyl-CoA => acetate (M00579)
  CAM (Crassulacean acid metabolism), dark (M00168)
  Nitrogen fixation, nitrogen => ammonia (M00175)
  Sulfide oxidation, sulfide => sulfur (M00985)
